SRR9274844.asm1 (Gibbons-Lab/2021_microbiome_course_data): Energy Metabolism
Organism: an organism or community that the file does not name
7 reactions and 16 genes.
The model file names no subsystems; reactions are grouped by the subsystem or pathway that their identifiers have in BiGG, VMH, KEGG or MetaCyc, so a group may be only a fragment of its pathway.

1. Cytochrome-c oxidase (2 protons translocated) periplasm, EC 1.9.3.1
   2 Ferrocytochrome C [cytosol] + 4 H+ [cytosol] + 0.5 O2 [cytosol] -> 2 Ferricytochrome c [cytosol] + H2O [cytosol] + 2 H+ [periplasm]
   Genes: k141_1770_13 and k141_1770_14

2. Cytochrome b Cytochrome c electron transfer
   Ferricytochrome c + Ferrocytochrome c C42H53FeN8O6S2 <-> Ferricytochrome b + Ferrocytochrome C  (cytosol)
   Genes: k141_938_2

3. Cytochrome b Menaquinone oxidoreductase
   2 Ferricytochrome b [cytosol] + Menaquinol 8 [cytosol] -> 2 Ferrocytochrome c C42H53FeN8O6S2 [cytosol] + 2 H+ [periplasm] + Menaquinone 8 [cytosol]
   Genes: k141_1415_32

4. Menaquinone:FAD oxidoreductase
   FADH2 + Menaquinone 8 -> FAD + Menaquinol 8  (cytosol)
   Genes: k141_1182_104 or k141_1634_3 or k141_1653_69 or (k141_1182_104 and k141_1182_105)

5. Menaquinone cytochrome oxidoreductase (periplasmic) 3 proton translocated / 2e-
   2 Ferricytochrome c [cytosol] + H+ [cytosol] + Menaquinol 8 [cytosol] -> 2 Ferrocytochrome C [cytosol] + 3 H+ [periplasm] + Menaquinone 8 [cytosol]
   Genes: k141_1751_29

6. Formate Dehydrogenase (menaquinone-8) (periplasm) 2 protons, EC 1.2.2.1
   Formate [periplasm] + 3 H+ [cytosol] + Menaquinone 8 [cytosol] -> CO2 [periplasm] + 2 H+ [periplasm] + Menaquinol 8 [cytosol]
   Genes: k141_1735_13 and k141_1735_14

7. Hydrogenase (menaquinone8: 2 protons)
   Hydrogen [cytosol] + 2 H+ [cytosol] + Menaquinone 8 [cytosol] -> 2 H+ [extracellular space] + Menaquinol 8 [cytosol]
   Genes: k141_1570_11 and k141_482_17 and k141_500_67 and k141_874_10 and k141_874_9